Pathway: RNA polymerase - Bacillus velezensis SQR9
KEGG pathway bamy03020
Organism: Bacillus velezensis SQR9 (Prokaryotes > Bacteria > Bacilli > Bacillus)
Genes are placed on KEGG's reference pathway by orthology. The organism may not use every step.
Class: Genetic Information Processing > Transcription

Genes:
  rpoA (V529_01460): DNA-directed RNA polymerase subunit alpha [K03040; EC 2.7.7.6]
  rpoB (V529_01100): DNA-directed RNA polymerase subunit beta [K03043; EC 2.7.7.6]
  rpoC (V529_01110): DNA-directed RNA polymerase subunit beta' [K03046; EC 2.7.7.6]
  rpoE (V529_37010): DNA-directed RNA polymerase subunit delta [K03048]
  rpoZ (V529_15090): DNA-directed RNA polymerase subunit omega [K03060; EC 2.7.7.6]
